PRPP Biosynthesis (SMP0428903)

Organism: Dyadobacter beijingensis DSM 21582
Category: Metabolite Pathway / Metabolic
Propagated by homology from SMP0000926

Description
The biosynthesis of phosphoribosyl pyrophosphate begins as a product of the pentose phosphate and D-ribose 5-phosphate interaction. When catalyzed with a phosphopentomutase, the product is a ribose 1-phosphate. Ribose 1-phosphate can interact spontaneously with ATP resulting in a release of hydrogen ion, ADP and a ribose 1,5-biphosphate. Ribose 1,5-biphosphate is then phosphorylated through a ribose 1,5-bisphosphokinase resulting in the release of ADP and phosphoribosyl pyrophosphate. Phosphoribosyl pyrophosphate will then participate in the purine nucleotides de novo biosynthesis pathway. Alternatively pentose phosphate and D-ribose 5-phosphate's interaction can be phosphorylated through an ATP driven ribose-phosphate diphosphokinase resulting in a release of a hydrogen ion, an AMP and a phosphoribosyl pyrophosphate which will again participate in the purine nucleotides de novo biosynthesis pathway.